One subsystem of iJN1463 (areias03/tmCOM), a genome-scale metabolic model of an organism or community that the file does not name: 150 reactions.
The model file names no subsystems; reactions are grouped by the subsystem or pathway that their identifiers have in BiGG, VMH, KEGG or MetaCyc, so a group may be only a fragment of its pathway.

1. 3 Hydroxyacyl ACPCoA Transacylase
   (R)-3-Hydroxydecanoyl-[acyl-carrier protein] + CoA ⇌ Acyl carrier protein + (R)-Hydroxydecanoyl-CoA  (cytosol)

2. 3 Hydroxyacyl ACPCoA Transacylase
   (R)-3-Hydroxydodecanoyl-[acyl-carrier protein] + CoA ⇌ Acyl carrier protein + (R)-3-Hydroxydodecanoyl-CoA  (cytosol)

3. 3 Hydroxyacyl ACPCoA Transacylase
   (R)-3-hydroxy-cis-dodec-5-enoyl-[acyl-carrier protein] + CoA ⇌ Acyl carrier protein + (R)-Hydroxydodecanoyl-5-en-CoA  (cytosol)

4. 3 Hydroxyacyl ACPCoA Transacylase
   (R)-3-Hydroxytetradecanoyl-[acyl-carrier protein] + CoA ⇌ Acyl carrier protein + (R)-3-hydroxytetradecanoyl-coa  (cytosol)

5. 3 Hydroxyacyl ACPCoA Transacylase
   (R)-3-hydroxy-cis-myristol-7-eoyl-[acyl-carrier protein] + CoA ⇌ Acyl carrier protein + (R)-3-hydroxy-cis-myristol-7-eoyl-CoA  (cytosol)

6. 3 Hydroxyacyl ACPCoA Transacylase
   (R)-3-Hydroxyhexanoyl-[acyl-carrier protein] + CoA ⇌ Acyl carrier protein + (R)-Hydroxyhexanoyl-CoA  (cytosol)

7. 3 Hydroxyacyl ACPCoA Transacylase
   (R)-3-Hydroxyoctanoyl-[acyl-carrier protein] + CoA ⇌ Acyl carrier protein + (R)-Hydroxyoctanoyl-CoA  (cytosol)

8. Poly  3 hydroxyalkanoate  polymerase
   Pre existent Polyhydroxyalkanoate granule + (R)-Hydroxyoctanoyl-CoA → C80 Medium chain length aliphatic Polyhydroxyalkanoate + CoA  (cytosol)

9. Poly 3 hydroxyalkanoate depolymerase  C80
   C80 Medium chain length aliphatic Polyhydroxyalkanoate + H2O → Pre existent Polyhydroxyalkanoate granule + 3 hydroxyoctanoic acid + H+  (cytosol)

10. Poly  3 hydroxyalkanoate  polymerase
   Pre existent Polyhydroxyalkanoate granule + (R)-Hydroxydecanoyl-CoA → C100 Medium chain length aliphatic Polyhydroxyalkanote + CoA  (cytosol)

11. Poly 3 hydroxyalkanoate depolymerase  C100
   C100 Medium chain length aliphatic Polyhydroxyalkanote + H2O → Pre existent Polyhydroxyalkanoate granule + 3 hydroxydecanoic acid + H+  (cytosol)

12. Poly  3 hydroxyalkanoate  polymerase
   Pre existent Polyhydroxyalkanoate granule + 3 Hydroxy 4Z decenoyl CoA → C101 Medium chain length aliphatic Polyhydroxyalkanote + CoA  (cytosol)

13. Poly 3 hydroxyalkanoate depolymerase  C101
   C101 Medium chain length aliphatic Polyhydroxyalkanote + H2O → Pre existent Polyhydroxyalkanoate granule + 3 Hydroxy 4Z decenic acid + H+  (cytosol)

14. Poly  3 hydroxyalkanoate  polymerase
   Pre existent Polyhydroxyalkanoate granule + (R)-3-Hydroxydodecanoyl-CoA → C120 Medium chain length Polyhydroxyalkanoate + CoA  (cytosol)

15. Poly 3 hydroxyalkanoate depolymerase  C120
   C120 Medium chain length Polyhydroxyalkanoate + H2O → Pre existent Polyhydroxyalkanoate granule + 3 Hydroxydodecanoic acid + H+  (cytosol)

16. Poly  3 hydroxyalkanoate  polymerase
   Pre existent Polyhydroxyalkanoate granule + (R)-Hydroxydodecanoyl-5-en-CoA → C121 Medium chain length Polylydroxyalkanoate + CoA  (cytosol)

17. Poly 3 hydroxyalkanoate depolymerase  C121
   C121 Medium chain length Polylydroxyalkanoate + H2O → Pre existent Polyhydroxyalkanoate granule + 3 Hydroxydodecanoic 5 en acid + H+  (cytosol)

18. Poly  3 hydroxyalkanoate  polymerase
   Pre existent Polyhydroxyalkanoate granule + 3 hydroxy 6Z dodedecenyl CoA → C121d5 Medium chain length Polyhydroxyalkanoate + CoA  (cytosol)

19. Poly 3 hydroxyalkanoate depolymerase  C121d6
   C121d5 Medium chain length Polyhydroxyalkanoate + H2O → Pre existent Polyhydroxyalkanoate granule + 3 Hydroxydodecanoic 6 en acid + H+  (cytosol)

20. Poly  3 hydroxyalkanoate  polymerase
   Pre existent Polyhydroxyalkanoate granule + (R)-3-hydroxytetradecanoyl-coa → C140 Medium chain length Polylydroxyalkanoate + CoA  (cytosol)

21. Poly 3 hydroxyalkanoate depolymerase  C140
   C140 Medium chain length Polylydroxyalkanoate + H2O → Pre existent Polyhydroxyalkanoate granule + 3 Hydroxytetradecanoic acid + H+  (cytosol)

22. Poly  3 hydroxyalkanoate  polymerase
   Pre existent Polyhydroxyalkanoate granule + (R)-3-hydroxy-cis-myristol-7-eoyl-CoA → C141 Medium chain length Polyhydroxyalkanoate + CoA  (cytosol)

23. Poly 3 hydroxyalkanoate depolymerase  C141
   C141 Medium chain length Polyhydroxyalkanoate + H2O → Pre existent Polyhydroxyalkanoate granule + 3 hydroxy cis myristol 7 en + H+  (cytosol)

24. Poly  3 hydroxyalkanoate  polymerase
   Pre existent Polyhydroxyalkanoate granule + 3 hydroxy 5Z tetradecenyl CoA → C141 Medium chain length Polyhydroxyalkanoate cis 5 + CoA  (cytosol)

25. Poly 3 hydroxyalkanoate depolymerase  C141
   C141 Medium chain length Polyhydroxyalkanoate cis 5 + H2O → Pre existent Polyhydroxyalkanoate granule + 3 hydroxy 5Z tetradecenic acid + H+  (cytosol)

26. Poly  3 hydroxyalkanoate  polymerase
   Pre existent Polyhydroxyalkanoate granule + 3 hydroxy 5Z 8Z tetradecedienyl CoA → C142 Medium chain length Polyhydroxyalkanoate + CoA  (cytosol)

27. Poly 3 hydroxyalkanoate depolymerase  C142
   C142 Medium chain length Polyhydroxyalkanoate + H2O → Pre existent Polyhydroxyalkanoate granule + 3 hydroxy 5Z 8Z tetradecedienic acid + H+  (cytosol)

28. Poly  3 hydroxyalkanoate  polymerase
   Pre existent Polyhydroxyalkanoate granule + (R)-Hydroxyhexanoyl-CoA → C60 Medium chain length aliphatic Polyhydroxyalkanoate + CoA  (cytosol)

29. Poly 3 hydroxyalkanoate depolymerase  C60
   C60 Medium chain length aliphatic Polyhydroxyalkanoate + H2O → Pre existent Polyhydroxyalkanoate granule + 3 hydroxyhexanoic acid + H+  (cytosol)

30. Poly  3 hydroxyalkanoate  polymerase  R 3 Hydroxybutanoyl CoA
   (R)-3-Hydroxybutyryl-CoA + Pre existent Polyhydroxyalkanoate granule → C40 Medium chain length aliphatic Polyhydroxyalcanoate + CoA  (cytosol)

31. Poly 3 hydroxyalkanoate depolymerase  C40
   C40 Medium chain length aliphatic Polyhydroxyalcanoate + H2O → Pre existent Polyhydroxyalkanoate granule + (R)-3-Hydroxybutanoate + H+  (cytosol)

32. Poly  3 hydroxyalkanoate  polymerase  R 3 Hydroxypentanoyl CoA
   Pre existent Polyhydroxyalkanoate granule + 3 Hydroxpypentoyl CoA → C50 Medium chain length aliphatic Polyhydroxyalkanoate + CoA  (cytosol)

33. Poly 3 hydroxyalkanoate depolymerase  C50
   C50 Medium chain length aliphatic Polyhydroxyalkanoate + H2O → Pre existent Polyhydroxyalkanoate granule + 3 Hydroxypentanoic acid + H+  (cytosol)

34. Poly  3 hydroxyalkanoate  polymerase  R 3 Hydroxyheptanoyl CoA
   Pre existent Polyhydroxyalkanoate granule + 3 Hydroxyheptanoyl CoA → C70 Medium chain length aliphatic Polyhydroxyalkanoate + CoA  (cytosol)

35. Poly 3 hydroxyalkanoate depolymerase  C70
   C70 Medium chain length aliphatic Polyhydroxyalkanoate + H2O → Pre existent Polyhydroxyalkanoate granule + 3 hydroxyheptanoic acid + H+  (cytosol)

36. Poly  3 hydroxyalkanoate  polymerase  R 3 Hydroxynonanoyl CoA
   Pre existent Polyhydroxyalkanoate granule + 3 Hydroxynonanoyl CoA → C90 Medium chain length aliphatic Polyhydroxyalkanoate + CoA  (cytosol)

37. Poly 3 hydroxyalkanoate depolymerase  C90
   C90 Medium chain length aliphatic Polyhydroxyalkanoate + H2O → Pre existent Polyhydroxyalkanoate granule + 3 hydroxynonanoic acid + H+  (cytosol)

38. Poly  3 hydroxyalkanoate  polymerase  R 3 Hydroxyphenyldecanoyl CoA
   Pre existent Polyhydroxyalkanoate granule + 3 Hydroxyphenyldecanoyl CoA → C100 Medium chain length phenyl Polyhydroxyalkanoate + CoA  (cytosol)

39. Poly 3 hydroxyalkanoate depolymerase  Phenyl C100
   C100 Medium chain length phenyl Polyhydroxyalkanoate + H2O → Pre existent Polyhydroxyalkanoate granule + 3 Hydroxy 10 phenyldecanoic acid + H+  (cytosol)

40. Poly  3 hydroxyalkanoate  polymerase  R 3 Hydroxyphenylbutyryl CoA
   Pre existent Polyhydroxyalkanoate granule + 3 Hydroxyphenylbutanoyl CoA → C40 Medium chain length phenyl Polyhydroxyalkanoate + CoA  (cytosol)

41. Poly 3 hydroxyalkanoate depolymerase  Phenyl C40
   C40 Medium chain length phenyl Polyhydroxyalkanoate + H2O → Pre existent Polyhydroxyalkanoate granule + 3 Hydroxyphenylbutanoic acid + H+  (cytosol)

42. Poly  3 hydroxyalkanoate  polymerase  R 3 Hydroxyphenylpentanoyl CoA
   Pre existent Polyhydroxyalkanoate granule + 3 Hydroxyphenylpentanoyl CoA → C50 Medium chaing length phenyl Polyhydroxyalkanoate + CoA  (cytosol)

43. Poly 3 hydroxyalkanoate depolymerase  Phenyl C50
   C50 Medium chaing length phenyl Polyhydroxyalkanoate + H2O → Pre existent Polyhydroxyalkanoate granule + 3 Hydroxy 5 phenylpentanoic acic + H+  (cytosol)

44. Poly  3 hydroxyalkanoate  polymerase  R 3 Hydroxyphenylhexanoyl CoA
   Pre existent Polyhydroxyalkanoate granule + 3 Hydroxyphenylhexanoyl CoA → C60 Medium chaing length phenyl Polyhydroxyalkanoate + CoA  (cytosol)

45. Poly 3 hydroxyalkanoate depolymerase  Phenyl C60
   C60 Medium chaing length phenyl Polyhydroxyalkanoate + H2O → Pre existent Polyhydroxyalkanoate granule + 3 Hydroxy 6 phenylhexanoic acid + H+  (cytosol)

46. Poly  3 hydroxyalkanoate  polymerase  R 3 Hydroxyphenylheptanoyl CoA
   Pre existent Polyhydroxyalkanoate granule + 3 Hydroxyphenylheptanoyl CoA → C70 Medium chain length phenyl Polyhydroxyalkanoate + CoA  (cytosol)

47. Poly 3 hydroxyalkanoate depolymerase  Phenyl C70
   C70 Medium chain length phenyl Polyhydroxyalkanoate + H2O → Pre existent Polyhydroxyalkanoate granule + 3 Hydroxy 7 phenylheptanoic acid + H+  (cytosol)

48. Poly  3 hydroxyalkanoate  polymerase  R 3 Hydroxyphenyloctanoyl CoA
   Pre existent Polyhydroxyalkanoate granule + 3 Hydroxyphenyloctanoyl CoA → C80 Medium chain length phenyl Polyhydroxyalkanoate + CoA  (cytosol)

49. Poly 3 hydroxyalkanoate depolymerase  Phenyl C80
   C80 Medium chain length phenyl Polyhydroxyalkanoate + H2O → Pre existent Polyhydroxyalkanoate granule + 3 Hydroxy 8 phenyloctanoic acid + H+  (cytosol)

50. Poly  3 hydroxyalkanoate  polymerase  R 3 Hydroxyphenylnonanoyl CoA
   Pre existent Polyhydroxyalkanoate granule + 3 Hydroxyphenylnonanoyl CoA → C90 Medium chain length phenyl Polyhydroxyalkanoate + CoA  (cytosol)

51. Poly 3 hydroxyalkanoate depolymerase  Phenyl C90
   C90 Medium chain length phenyl Polyhydroxyalkanoate + H2O → Pre existent Polyhydroxyalkanoate granule + 3 Hydroxy 9 phenylnonanoic acid + H+  (cytosol)

52. Poly  3 hydroxyalkanoate  polymerase  R 3 Hydroxyacetylthiobutanoyl CoA
   Pre existent Polyhydroxyalkanoate granule + 3 Hydroxy 4 acetylthiobutanyl CoA → C40 Medium chain length acetylthio Polyhydroxyalkanoate + CoA  (cytosol)

53. Poly 3 hydroxyalkanoate depolymerase  Acetylthio C40
   C40 Medium chain length acetylthio Polyhydroxyalkanoate + H2O → Pre existent Polyhydroxyalkanoate granule + 3 Hydroxy 4 acetylthiobutanoic acid + H+  (cytosol)

54. Poly  3 hydroxyalkanoate  polymerase  R 3 Hydroxyacetylthiohexanoyl CoA
   Pre existent Polyhydroxyalkanoate granule + 3 Hydroxy 6 acetylthiohexanoyl CoA → C60 Medium chain length acetylthio Polyhydroxyalkanoate + CoA  (cytosol)

55. Poly 3 hydroxyalkanoate depolymerase  Acetylthio C60
   C60 Medium chain length acetylthio Polyhydroxyalkanoate + H2O → Pre existent Polyhydroxyalkanoate granule + 3 Hydroxy 6acetylthiohexanoic acid + H+  (cytosol)

56. R 3 Hydroxyacid Acyl CoA Synthetase  Acetylthio C60
   3 Hydroxy 6acetylthiohexanoic acid + ATP C10H12N5O13P3 + CoA → 3 Hydroxy 6 acetylthiohexanoyl CoA + AMP C10H12N5O7P + Diphosphate  (cytosol)

57. 3 hydroxyacyl Coa dehydratase   3R  3 hydroxy 6 acetylthiohexanoyl CoA
   3 Hydroxy 6 acetylthiohexanoyl CoA ⇌ 6 acetylthiohex 2 enoyl CoA + H2O  (cytosol)

58. R hydroxy acetylthio acyl CoA thioesterase  Acetylthio C60
   3 Hydroxy 6 acetylthiohexanoyl CoA + H2O → 3 Hydroxy 6acetylthiohexanoic acid + CoA + H+  (cytosol)

59. R  Hydroxyacyl CoANADP oxidoreductase
   3 Oxo 6 acetylthiohexanoyl CoA + H+ + NADPH ⇌ 3 Hydroxy 6 acetylthiohexanoyl CoA + NADP+  (cytosol)

60. R 3 Hydroxyacid Acyl CoA Synthetase  Acetylthio C40
   3 Hydroxy 4 acetylthiobutanoic acid + ATP C10H12N5O13P3 + CoA → 3 Hydroxy 4 acetylthiobutanyl CoA + AMP C10H12N5O7P + Diphosphate  (cytosol)

61. 3 hydroxyacyl Coa dehydratase   3R  3 hydroxy 4 acetylthiobutanoyl CoA
   3 Hydroxy 4 acetylthiobutanyl CoA ⇌ 4 acetylthiobut 2 enoyl CoA + H2O  (cytosol)

62. R hydroxy acetylthio acyl CoA thioesterase  Acetylthio C40
   3 Hydroxy 4 acetylthiobutanyl CoA + H2O → 3 Hydroxy 4 acetylthiobutanoic acid + CoA + H+  (cytosol)

63. R 3 Hydroxyacid Acyl CoA Synthetase  Phenyl C90
   3 Hydroxy 9 phenylnonanoic acid + ATP C10H12N5O13P3 + CoA → 3 Hydroxyphenylnonanoyl CoA + AMP C10H12N5O7P + Diphosphate  (cytosol)

64. 3 hydroxyacyl Coa dehydratase   3R  3 hydroxyphenylnonanoyl CoA
   3 Hydroxyphenylnonanoyl CoA ⇌ H2O + Phenyl nona 2 enoyl CoA  (cytosol)

65. R hydroxy phenyl acyl CoA thioesterase  Phenyl C90
   3 Hydroxyphenylnonanoyl CoA + H2O → 3 Hydroxy 9 phenylnonanoic acid + CoA + H+  (cytosol)

66. R  Hydroxyacyl CoANADP oxidoreductase
   3 Oxophenylnonanoyl CoA + H+ + NADPH ⇌ 3 Hydroxyphenylnonanoyl CoA + NADP+  (cytosol)

67. R 3 Hydroxyacid Acyl CoA Synthetase  Phenyl C80
   3 Hydroxy 8 phenyloctanoic acid + ATP C10H12N5O13P3 + CoA → 3 Hydroxyphenyloctanoyl CoA + AMP C10H12N5O7P + Diphosphate  (cytosol)

68. 3 hydroxyacyl Coa dehydratase   3R  3 hydroxyphenyloctanoyl CoA
   3 Hydroxyphenyloctanoyl CoA ⇌ H2O + Phenyl octa 2 enoyl CoA  (cytosol)

69. R hydroxy phenyl acyl CoA thioesterase  Phenyl C80
   3 Hydroxyphenyloctanoyl CoA + H2O → 3 Hydroxy 8 phenyloctanoic acid + CoA + H+  (cytosol)

70. R  Hydroxyacyl CoANADP oxidoreductase
   3 Oxophenyloctanoyl CoA + H+ + NADPH ⇌ 3 Hydroxyphenyloctanoyl CoA + NADP+  (cytosol)

71. R 3 Hydroxyacid Acyl CoA Synthetase  Phenyl C70
   3 Hydroxy 7 phenylheptanoic acid + ATP C10H12N5O13P3 + CoA → 3 Hydroxyphenylheptanoyl CoA + AMP C10H12N5O7P + Diphosphate  (cytosol)

72. 3 hydroxyacyl Coa dehydratase   3R  3 hydroxyphenylheptanoyl CoA
   3 Hydroxyphenylheptanoyl CoA ⇌ H2O + Phenyl hepta 2 enoyl CoA  (cytosol)

73. R hydroxy phenyl acyl CoA thioesterase  Phenyl C70
   3 Hydroxyphenylheptanoyl CoA + H2O → 3 Hydroxy 7 phenylheptanoic acid + CoA + H+  (cytosol)

74. R  Hydroxyacyl CoANADP oxidoreductase
   3 Oxophenylheptanoyl CoA + H+ + NADPH ⇌ 3 Hydroxyphenylheptanoyl CoA + NADP+  (cytosol)

75. R 3 Hydroxyacid Acyl CoA Synthetase  Phenyl C60
   3 Hydroxy 6 phenylhexanoic acid + ATP C10H12N5O13P3 + CoA → 3 Hydroxyphenylhexanoyl CoA + AMP C10H12N5O7P + Diphosphate  (cytosol)

76. 3 hydroxyacyl Coa dehydratase   3R  3 hydroxyphenylhexanoyl CoA
   3 Hydroxyphenylhexanoyl CoA ⇌ H2O + Phenyl hexa 2 enoyl CoA  (cytosol)

77. R hydroxy phenyl acyl CoA thioesterase  Phenyl C60
   3 Hydroxyphenylhexanoyl CoA + H2O → 3 Hydroxy 6 phenylhexanoic acid + CoA + H+  (cytosol)

78. R  Hydroxyacyl CoANADP oxidoreductase
   3 Oxophenylhexanoyl CoA + H+ + NADPH ⇌ 3 Hydroxyphenylhexanoyl CoA + NADP+  (cytosol)

79. R 3 Hydroxyacid Acyl CoA Synthetase  Phenyl C50
   3 Hydroxy 5 phenylpentanoic acic + ATP C10H12N5O13P3 + CoA → 3 Hydroxyphenylpentanoyl CoA + AMP C10H12N5O7P + Diphosphate  (cytosol)

80. 3 hydroxyacyl Coa dehydratase   3R  3 hydroxyphenylpentanoyl CoA
   3 Hydroxyphenylpentanoyl CoA ⇌ H2O + Phenyl pent 2 enoyl CoA  (cytosol)

81. R hydroxy phenyl acyl CoA thioesterase  Phenyl C50
   3 Hydroxyphenylpentanoyl CoA + H2O → 3 Hydroxy 5 phenylpentanoic acic + CoA + H+  (cytosol)

82. R  Hydroxyacyl CoANADP oxidoreductase
   3 Oxophenylpentanoyl CoA + H+ + NADPH ⇌ 3 Hydroxyphenylpentanoyl CoA + NADP+  (cytosol)

83. R 3 Hydroxyacid Acyl CoA Synthetase  Phenyl C40
   3 Hydroxyphenylbutanoic acid + ATP C10H12N5O13P3 + CoA → 3 Hydroxyphenylbutanoyl CoA + AMP C10H12N5O7P + Diphosphate  (cytosol)

84. 3 hydroxyacyl Coa dehydratase   3R  3 hydroxyphenylbutanoyl CoA
   3 Hydroxyphenylbutanoyl CoA ⇌ H2O + 4 Phenyl but 2 enoyl CoA  (cytosol)

85. R hydroxy phenyl acyl CoA thioesterase  Phenyl C40
   3 Hydroxyphenylbutanoyl CoA + H2O → 3 Hydroxyphenylbutanoic acid + CoA + H+  (cytosol)

86. R  Hydroxyacyl CoANADP oxidoreductase
   3 Oxophenylbutanoyl CoA + H+ + NADPH ⇌ 3 Hydroxyphenylbutanoyl CoA + NADP+  (cytosol)

87. R 3 Hydroxyacid Acyl CoA Synthetase  Phenyl C100
   3 Hydroxy 10 phenyldecanoic acid + ATP C10H12N5O13P3 + CoA → 3 Hydroxyphenyldecanoyl CoA + AMP C10H12N5O7P + Diphosphate  (cytosol)

88. 3 hydroxyacyl Coa dehydratase   3R  3 hydroxyphenyldecanoyl CoA
   3 Hydroxyphenyldecanoyl CoA ⇌ H2O + Phenyl deca 2 enoyl CoA  (cytosol)

89. R hydroxy phenyl acyl CoA thioesterase  Phenyl C100
   3 Hydroxyphenyldecanoyl CoA + H2O → 3 Hydroxy 10 phenyldecanoic acid + CoA + H+  (cytosol)

90. R  Hydroxyacyl CoANADP oxidoreductase
   3 Oxophenyldecanoyl CoA + H+ + NADPH ⇌ 3 Hydroxyphenyldecanoyl CoA + NADP+  (cytosol)

91. R 3 Hydroxyacid Acyl CoA Synthetase  C90
   3 hydroxynonanoic acid + ATP C10H12N5O13P3 + CoA → 3 Hydroxynonanoyl CoA + AMP C10H12N5O7P + Diphosphate  (cytosol)

92. 3 hydroxyacyl Coa dehydratase   3R  3 hydroxynonanoyl CoA
   3 Hydroxynonanoyl CoA ⇌ H2O + Nona 2 enoyl CoA  (cytosol)

93. R hydroxy acyl CoA thioesterase  C90
   3 Hydroxynonanoyl CoA + H2O → 3 hydroxynonanoic acid + CoA + H+  (cytosol)

94. 3R  3 Hydroxyacyl CoANADP oxidoreductase
   3 Oxononanoyl CoA + H+ + NADPH ⇌ 3 Hydroxynonanoyl CoA + NADP+  (cytosol)

95. R 3 Hydroxyacid Acyl CoA Synthetase  C70
   3 hydroxyheptanoic acid + ATP C10H12N5O13P3 + CoA → 3 Hydroxyheptanoyl CoA + AMP C10H12N5O7P + Diphosphate  (cytosol)

96. 3 hydroxyacyl Coa dehydratase   3R  3 hydroxyheptanoyl CoA
   3 Hydroxyheptanoyl CoA ⇌ H2O + Hep 2 enoyl CoA  (cytosol)

97. R hydroxy acyl CoA thioesterase  C70
   3 Hydroxyheptanoyl CoA + H2O → 3 hydroxyheptanoic acid + CoA + H+  (cytosol)

98. 3R  3 Hydroxyacyl CoANADP oxidoreductase
   3 oxoheptanoyl CoA + H+ + NADPH ⇌ 3 Hydroxyheptanoyl CoA + NADP+  (cytosol)

99. R 3 Hydroxyacid Acyl CoA Synthetase  C50
   3 Hydroxypentanoic acid + ATP C10H12N5O13P3 + CoA → 3 Hydroxpypentoyl CoA + AMP C10H12N5O7P + Diphosphate  (cytosol)

100. 3 hydroxyacyl Coa dehydratase   3R  3 hydroxypentanoyl CoA
   3 Hydroxpypentoyl CoA ⇌ H2O + Pent-2-enoyl-CoA  (cytosol)

101. R hydroxy acyl CoA thioesterase  C50
   3 Hydroxpypentoyl CoA + H2O → 3 Hydroxypentanoic acid + CoA + H+  (cytosol)

102. R 3 Hydroxyacid Acyl CoA Synthetase  C40
   ATP C10H12N5O13P3 + (R)-3-Hydroxybutanoate + CoA → (R)-3-Hydroxybutyryl-CoA + AMP C10H12N5O7P + Diphosphate  (cytosol)

103. R 3 Hydroxyacid Acyl CoA Synthetase  C60
   3 hydroxyhexanoic acid + ATP C10H12N5O13P3 + CoA → (R)-Hydroxyhexanoyl-CoA + AMP C10H12N5O7P + Diphosphate  (cytosol)

104. 3 hydroxyacyl Coa dehydratase   3R  3 hydroxyhexanoyl CoA
   (R)-Hydroxyhexanoyl-CoA ⇌ H2O + Trans-Hex-2-enoyl-CoA  (cytosol)

105. R hydroxy acyl CoA thioesterase  C60
   (R)-Hydroxyhexanoyl-CoA + H2O → 3 hydroxyhexanoic acid + CoA + H+  (cytosol)

106. 3R  3 Hydroxyacyl CoANADP oxidoreductase, EC 1.1.1.36
   3-Oxohexanoyl-CoA + H+ + NADPH ⇌ (R)-Hydroxyhexanoyl-CoA + NADP+  (cytosol)

107. R 3 Hydroxyacid Acyl CoA Synthetase  C142
   3 hydroxy 5Z 8Z tetradecedienic acid + ATP C10H12N5O13P3 + CoA → 3 hydroxy 5Z 8Z tetradecedienyl CoA + AMP C10H12N5O7P + Diphosphate  (cytosol)

108. 3 hydroxyacyl Coa dehydratase   3R  3 hydroxy 5Z 8Z  tetradecedienyl CoA
   3 hydroxy 5Z 8Z tetradecedienyl CoA ⇌ H2O + Trans cis cis tetradec 2 5 8 trienoyl CoA  (cytosol)

109. R hydroxy acyl CoA thioesterase  C142
   3 hydroxy 5Z 8Z tetradecedienyl CoA + H2O → 3 hydroxy 5Z 8Z tetradecedienic acid + CoA + H+  (cytosol)

110. R  Hydroxyacyl CoANADP oxidoreductase
   3 oxo 5Z 8Z tetradec dienyl CoA + H+ + NADPH ⇌ 3 hydroxy 5Z 8Z tetradecedienyl CoA + NADP+  (cytosol)

111. R 3 Hydroxyacid Acyl CoA Synthetase  C141
   3 hydroxy 5Z tetradecenic acid + ATP C10H12N5O13P3 + CoA → 3 hydroxy 5Z tetradecenyl CoA + AMP C10H12N5O7P + Diphosphate  (cytosol)

112. 3 hydroxyacyl Coa dehydratase   3R  3 hydroxy  5Z  tetradecenyl CoA
   3 hydroxy 5Z tetradecenyl CoA ⇌ H2O + Trans cis tetradeca 2 5 dienoyl CoA  (cytosol)

113. R hydroxy acyl CoA thioesterase  C141
   3 hydroxy 5Z tetradecenyl CoA + H2O → 3 hydroxy 5Z tetradecenic acid + CoA + H+  (cytosol)

114. R  Hydroxyacyl CoANADP oxidoreductase
   3 oxo 5Z tetradecenyl CoA + H+ + NADPH ⇌ 3 hydroxy 5Z tetradecenyl CoA + NADP+  (cytosol)

115. R 3 Hydroxyacid Acyl CoA Synthetase  C141
   3 hydroxy cis myristol 7 en + ATP C10H12N5O13P3 + CoA → (R)-3-hydroxy-cis-myristol-7-eoyl-CoA + AMP C10H12N5O7P + Diphosphate  (cytosol)

116. 3 hydroxyacyl Coa dehydratase   3R  3 hydroxy  7Z  tetradecenyl CoA
   (R)-3-hydroxy-cis-myristol-7-eoyl-CoA ⇌ H2O + Trans cis tetradeca 2 7 dienoyl CoA  (cytosol)

117. R hydroxy acyl CoA thioesterase  C141
   (R)-3-hydroxy-cis-myristol-7-eoyl-CoA + H2O → 3 hydroxy cis myristol 7 en + CoA + H+  (cytosol)

118. R  Hydroxyacyl CoANADP oxidoreductase
   3 oxo 7Z tetradecenyl CoA + H+ + NADPH ⇌ (R)-3-hydroxy-cis-myristol-7-eoyl-CoA + NADP+  (cytosol)

119. R 3 Hydroxyacid Acyl CoA Synthetase  C140
   3 Hydroxytetradecanoic acid + ATP C10H12N5O13P3 + CoA → (R)-3-hydroxytetradecanoyl-coa + AMP C10H12N5O7P + Diphosphate  (cytosol)

120. 3 hydroxyacyl Coa dehydratase   3R  3 hydroxytetradecanoyl CoA
   (R)-3-hydroxytetradecanoyl-coa ⇌ H2O + Trans-Tetradec-2-enoyl-CoA  (cytosol)

121. R hydroxy acyl CoA thioesterase  C140
   (R)-3-hydroxytetradecanoyl-coa + H2O → 3 Hydroxytetradecanoic acid + CoA + H+  (cytosol)

122. 3R  3 Hydroxyacyl CoANADP oxidoreductase, EC 1.1.1.36
   3-Oxotetradecanoyl-CoA + H+ + NADPH ⇌ (R)-3-hydroxytetradecanoyl-coa + NADP+  (cytosol)

123. R 3 Hydroxyacid Acyl CoA Synthetase  C121d6
   3 Hydroxydodecanoic 6 en acid + ATP C10H12N5O13P3 + CoA → 3 hydroxy 6Z dodedecenyl CoA + AMP C10H12N5O7P + Diphosphate  (cytosol)

124. 3 hydroxyacyl Coa dehydratase   R  3 hydroxy  6Z  dodedecenyl CoA
   3 hydroxy 6Z dodedecenyl CoA ⇌ Trans cis dodedec 2 6 dienoyl CoA + H2O  (cytosol)

125. R hydroxy acyl CoA thioesterase  C121d6
   3 hydroxy 6Z dodedecenyl CoA + H2O → 3 Hydroxydodecanoic 6 en acid + CoA + H+  (cytosol)

126. R  Hydroxyacyl CoANADP oxidoreductase
   3 oxo 6Z dodedecenyl CoA + H+ + NADPH ⇌ 3 hydroxy 6Z dodedecenyl CoA + NADP+  (cytosol)

127. R 3 Hydroxyacid Acyl CoA Synthetase  C121
   3 Hydroxydodecanoic 5 en acid + ATP C10H12N5O13P3 + CoA → (R)-Hydroxydodecanoyl-5-en-CoA + AMP C10H12N5O7P + Diphosphate  (cytosol)

128. 3 hydroxyacyl Coa dehydratase   3R  3 hydroxy  5Z  dodedecenyl CoA
   (R)-Hydroxydodecanoyl-5-en-CoA ⇌ Trans cis dodedeca 2 5 dienoyl CoA + H2O  (cytosol)

129. R hydroxy acyl CoA thioesterase  C121
   (R)-Hydroxydodecanoyl-5-en-CoA + H2O → 3 Hydroxydodecanoic 5 en acid + CoA + H+  (cytosol)

130. R  Hydroxyacyl CoANADP oxidoreductase
   3 oxo 5Z dodedecenyl CoA + H+ + NADPH ⇌ (R)-Hydroxydodecanoyl-5-en-CoA + NADP+  (cytosol)

131. R 3 Hydroxyacid Acyl CoA Synthetase  C120
   3 Hydroxydodecanoic acid + ATP C10H12N5O13P3 + CoA → (R)-3-Hydroxydodecanoyl-CoA + AMP C10H12N5O7P + Diphosphate  (cytosol)

132. 3 hydroxyacyl Coa dehydratase   3R  3 hydroxydodecanoyl CoA
   (R)-3-Hydroxydodecanoyl-CoA ⇌ Trans-Dodec-2-enoyl-CoA + H2O  (cytosol)

133. R hydroxy acyl CoA thioesterase  C120
   (R)-3-Hydroxydodecanoyl-CoA + H2O → 3 Hydroxydodecanoic acid + CoA + H+  (cytosol)

134. R  Hydroxyacyl CoANADP oxidoreductase
   3-Oxododecanoyl-CoA + H+ + NADPH ⇌ (R)-3-Hydroxydodecanoyl-CoA + NADP+  (cytosol)

135. R 3 Hydroxyacid Acyl CoA Synthetase  C101
   3 Hydroxy 4Z decenic acid + ATP C10H12N5O13P3 + CoA → 3 Hydroxy 4Z decenoyl CoA + AMP C10H12N5O7P + Diphosphate  (cytosol)

136. 3 hydroxyacyl Coa dehydratase   R  3 hydroxy  4Z  decenyl CoA
   3 Hydroxy 4Z decenoyl CoA ⇌ 2 trans 4 cis decadienoyl CoA + H2O  (cytosol)

137. R hydroxy phenyl acyl CoA thioesterase  C101
   3 Hydroxy 4Z decenoyl CoA + H2O → 3 Hydroxy 4Z decenic acid + CoA + H+  (cytosol)

138. 3R  3 Hydroxyacyl CoANADP oxidoreductase
   3 oxo 4Z decenoyl CoA + H+ + NADPH ⇌ 3 Hydroxy 4Z decenoyl CoA + NADP+  (cytosol)

139. R 3 Hydroxyacid Acyl CoA Synthetase  C100
   3 hydroxydecanoic acid + ATP C10H12N5O13P3 + CoA → (R)-Hydroxydecanoyl-CoA + AMP C10H12N5O7P + Diphosphate  (cytosol)

140. 3 hydroxyacyl Coa dehydratase   3R  3 hydroxydecanoyl CoA
   (R)-Hydroxydecanoyl-CoA ⇌ Trans-Dec-2-enoyl-CoA + H2O  (cytosol)

141. R hydroxy acyl CoA thioesterase  C100
   (R)-Hydroxydecanoyl-CoA + H2O → 3 hydroxydecanoic acid + CoA + H+  (cytosol)

142. 3R  3 Hydroxyacyl CoANADP oxidoreductase, EC 1.1.1.36
   3-Oxodecanoyl-CoA + H+ + NADPH ⇌ (R)-Hydroxydecanoyl-CoA + NADP+  (cytosol)

143. R 3 Hydroxyacid Acyl CoA Synthetase  C80
   3 hydroxyoctanoic acid + ATP C10H12N5O13P3 + CoA → (R)-Hydroxyoctanoyl-CoA + AMP C10H12N5O7P + Diphosphate  (cytosol)

144. 3 hydroxyacyl Coa dehydratase   3R  3 hydroxyoctanoyl CoA
   (R)-Hydroxyoctanoyl-CoA ⇌ H2O + Trans-Oct-2-enoyl-CoA  (cytosol)

145. R hydroxy acyl CoA thioesterase  C80
   (R)-Hydroxyoctanoyl-CoA + H2O → 3 hydroxyoctanoic acid + CoA + H+  (cytosol)

146. 3R  3 Hydroxyacyl CoANADP oxidoreductase, EC 1.1.1.36
   3-Oxooctanoyl-CoA + H+ + NADPH ⇌ (R)-Hydroxyoctanoyl-CoA + NADP+  (cytosol)

147. 3 Hydroxy 4 Acetylthiobutanoyl CoA Hydrolase
   3 Hydroxy 4 acetylthiobutanyl CoA + H2O → 3 Hydroxy 4 acetylthiobutanoic acid + CoA + H+  (cytosol)

148. R 3 Hydroxyacid Acyl CoA Synthetase  C160
   3 Hydroxyhexadecanoic acid + ATP C10H12N5O13P3 + CoA → 3 Hydroxyhexadecanoyl CoA + AMP C10H12N5O7P + Diphosphate  (cytosol)

149. 3 hydroxyacyl Coa dehydratase   3R  3 hydroxyhexadecanoyl CoA
   3 Hydroxyhexadecanoyl CoA ⇌ H2O + Trans-Hexadec-2-enoyl-CoA  (cytosol)

150. R hydroxy acyl CoA thioesterase  C160
   3 Hydroxyhexadecanoyl CoA + H2O → 3 Hydroxyhexadecanoic acid + CoA + H+  (cytosol)

Subsystem: PHAs Metabolism